A KEGG organism pathway
Organism: Mycoplasmoides pneumoniae FH (Prokaryotes > Bacteria > Mycoplasmatota > Mycoplasmoides)
Projected from a reference pathway through KEGG orthologs, so not all of it need apply to this organism.

## Reaction sequence 1
1. Glycerone phosphate <=> D-Glyceraldehyde 3-phosphate. D-Glyceraldehyde 3-phosphate <=> Glycerone phosphate (R01015, EC 5.3.1.1). Catalysed by triosephosphate isomerase (TIM): tpiA (MPNE_0734).
2. D-Glyceraldehyde 3-phosphate <=> 3-Phospho-D-glyceroyl phosphate. D-Glyceraldehyde 3-phosphate + Orthophosphate + NAD+ <=> 3-Phospho-D-glyceroyl phosphate + NADH + H+ (R01061, EC 1.2.1.12). Catalysed by glyceraldehyde 3-phosphate dehydrogenase (phosphorylating): gap (MPNE_0503).
3. 3-Phospho-D-glyceroyl phosphate <=> 3-Phospho-D-glycerate. ATP + 3-Phospho-D-glycerate <=> ADP + 3-Phospho-D-glyceroyl phosphate (R01512, EC 2.7.2.3). Catalysed by phosphoglycerate kinase: pgk (MPNE_0502).
4. 3-Phospho-D-glycerate <=> 2-Phospho-D-glycerate. 2-Phospho-D-glycerate <=> 3-Phospho-D-glycerate (R01518, EC 5.4.2.12). Catalysed by 2,3-bisphosphoglycerate-independent phosphoglycerate mutase: gpmI (MPNE_0733).
5. 2-Phospho-D-glycerate <=> Phosphoenolpyruvate. 2-Phospho-D-glycerate <=> Phosphoenolpyruvate + H2O (R00658, EC 4.2.1.11). Catalysed by enolase 1/2/3: eno (MPNE_0707).
6. Phosphoenolpyruvate => Pyruvate. ATP + Pyruvate <=> ADP + Phosphoenolpyruvate (R00200, EC 2.7.1.40). Catalysed by pyruvate kinase: pyk (MPNE_0345).

## Reaction sequence 2
1. Acetyl-CoA <=> Acetyl phosphate. Acetyl-CoA + Orthophosphate <=> CoA + Acetyl phosphate (R00230, EC 2.3.1.8). Catalysed by phosphate acetyltransferase: pta (MPNE_0501).
2. Acetyl phosphate <=> Acetate. ATP + Acetate <=> ADP + Acetyl phosphate (R00315, EC 2.7.2.1). Catalysed by acetate kinase: ackA (MPNE_0630).

## Reaction sequence 3 (genes listed for only part of it)
1. alpha-D-Glucose => alpha-D-Glucose 6-phosphate. Reaction R01786 or R02189 or R09085. No gene is listed for this step.
2. alpha-D-Glucose 6-phosphate <=> D-Fructose 6-phosphate (R13199, EC 5.3.1.9). Catalysed by glucose-6-phosphate isomerase: pgi (MPNE_0282).
3. D-Fructose 6-phosphate => D-Fructose 1,6-bisphosphate. ATP + D-Fructose 6-phosphate <=> ADP + D-Fructose 1,6-bisphosphate (R00756, EC 2.7.1.11). Catalysed by 6-phosphofructokinase 1: MPNE_0344.
4. D-Fructose 1,6-bisphosphate <=> Glycerone phosphate + D-Glyceraldehyde 3-phosphate (R01068, EC 4.1.2.13). Catalysed by fructose-bisphosphate aldolase, class II: fba (MPNE_0028).
5. Glycerone phosphate <=> D-Glyceraldehyde 3-phosphate. Reaction R01015 (tpiA), as in step 1 of reaction sequence 1.
6. D-Glyceraldehyde 3-phosphate <=> 3-Phospho-D-glyceroyl phosphate. Reaction R01061 (gap), as in step 2 of reaction sequence 1.
7. 3-Phospho-D-glyceroyl phosphate <=> 3-Phospho-D-glycerate. Reaction R01512 (pgk), as in step 3 of reaction sequence 1.
8. 3-Phospho-D-glycerate <=> 2-Phospho-D-glycerate. Reaction R01518 (gpmI), as in step 4 of reaction sequence 1.
9. 2-Phospho-D-glycerate <=> Phosphoenolpyruvate. Reaction R00658 (eno), as in step 5 of reaction sequence 1.
10. Phosphoenolpyruvate => Pyruvate. Reaction R00200 (pyk), as in step 6 of reaction sequence 1.

## Reaction sequence 4 (genes listed for only part of it)
1. CO2 + D-Ribulose 1,5-bisphosphate => 3-Phospho-D-glycerate. Reaction R00024. No gene is listed for this step.
2. 3-Phospho-D-glycerate <=> 3-Phospho-D-glyceroyl phosphate. Reaction R01512 (pgk), as in step 3 of reaction sequence 1.
3. 3-Phospho-D-glyceroyl phosphate <=> D-Glyceraldehyde 3-phosphate. Reaction R01061 (gap), as in step 2 of reaction sequence 1.
4. D-Glyceraldehyde 3-phosphate <=> Glycerone phosphate. Reaction R01015 (tpiA), as in step 1 of reaction sequence 1.
5. D-Glyceraldehyde 3-phosphate + Glycerone phosphate <=> D-Fructose 1,6-bisphosphate. Reaction R01068 (fba), as in step 4 of reaction sequence 3.
6. D-Fructose 1,6-bisphosphate => D-Fructose 6-phosphate. Reaction R00762. No gene is listed for this step.
7. D-Fructose 6-phosphate + D-Glyceraldehyde 3-phosphate <=> D-Erythrose 4-phosphate + D-Xylulose 5-phosphate (R01067, EC 2.2.1.1). Catalysed by transketolase: tkt (MPNE_0093).
8. D-Erythrose 4-phosphate + Glycerone phosphate => Sedoheptulose 1,7-bisphosphate. Sedoheptulose 1,7-bisphosphate <=> Glycerone phosphate + D-Erythrose 4-phosphate (R01829, EC 4.1.2.13). Catalysed by fructose-bisphosphate aldolase, class II: fba.
9. From the product of step 7: D-Erythrose 4-phosphate + D-Fructose 6-phosphate <=> Sedoheptulose 7-phosphate + D-Glyceraldehyde 3-phosphate. Reaction R08575. No gene is listed for this step.
10. From the product of step 8: Sedoheptulose 1,7-bisphosphate => Sedoheptulose 7-phosphate. Reaction R01845. No gene is listed for this step.
11. Sedoheptulose 7-phosphate + D-Glyceraldehyde 3-phosphate <=> D-Ribose 5-phosphate + D-Xylulose 5-phosphate (R01641, EC 2.2.1.1). Catalysed by transketolase: tkt.
12. D-Ribose 5-phosphate <=> D-Ribulose 5-phosphate (R01056, EC 5.3.1.6). Catalysed by ribose 5-phosphate isomerase B: rpiB (MPNE_0696).
13. From the product of step 11: D-Xylulose 5-phosphate <=> D-Ribulose 5-phosphate. D-Ribulose 5-phosphate <=> D-Xylulose 5-phosphate (R01529, EC 5.1.3.1). Catalysed by ribulose-phosphate 3-epimerase: MPNE_0283.
14. D-Ribulose 5-phosphate => D-Ribulose 1,5-bisphosphate. Reaction R01523. No gene is listed for this step.

## Further reactions
- Glycine => L-Serine. 5,10-Methylenetetrahydrofolate + Glycine + H2O <=> Tetrahydrofolate + L-Serine (R00945, EC 2.1.2.1). Catalysed by glycine hydroxymethyltransferase: glyA (MPNE_0678).
- Glycine => Ammonia. Glycine + Tetrahydrofolate + NAD+ <=> 5,10-Methylenetetrahydrofolate + Ammonia + CO2 + NADH + H+ (R01221, EC 1.4.1.27). Catalysed by dihydrolipoyl dehydrogenase: lpdA (MPNE_0452).
- 10-Formyltetrahydrofolate => 5,10-Methenyltetrahydrofolate. 5,10-Methenyltetrahydrofolate + H2O <=> 10-Formyltetrahydrofolate + H+ (R01655, EC 3.5.4.9). Catalysed by methylenetetrahydrofolate dehydrogenase (NADP+) / methenyltetrahydrofolate cyclohydrolase: folD (MPNE_0018).
- 5,10-Methenyltetrahydrofolate => 5,10-Methylenetetrahydrofolate. 5,10-Methylenetetrahydrofolate + NADP+ <=> 5,10-Methenyltetrahydrofolate + NADPH (R01220, EC 1.5.1.5). Catalysed by methylenetetrahydrofolate dehydrogenase (NADP+) / methenyltetrahydrofolate cyclohydrolase: folD.
- Dihydrolipoylprotein => Lipoylprotein. Dihydrolipoylprotein + NAD+ <=> Lipoylprotein + NADH + H+ (R03815, EC 1.8.1.4). Catalysed by dihydrolipoyl dehydrogenase: lpdA.
- D-Ribose 5-phosphate <=> 5-Phospho-alpha-D-ribose 1-diphosphate. ATP + D-Ribose 5-phosphate <=> AMP + 5-Phospho-alpha-D-ribose 1-diphosphate (R01049, EC 2.7.6.1). Catalysed by ribose-phosphate pyrophosphokinase: prs (MPNE_0082).
- Pyruvate => Acetyl-CoA. Pyruvate + CoA + NAD+ <=> Acetyl-CoA + CO2 + NADH + H+ (R00209, EC 1.2.1.104). Catalysed by pyruvate dehydrogenase E1 component subunit alpha: pdhA (MPNE_0455); pyruvate dehydrogenase E1 component subunit beta: pdhB (MPNE_0454); dihydrolipoyl dehydrogenase: lpdA; pyruvate dehydrogenase E2 component (dihydrolipoyllysine-residue acetyltransferase): MPNE_0453.
- 2-Oxoglutarate => Succinyl-CoA. 2-Oxoglutarate + CoA + NAD+ <=> Succinyl-CoA + CO2 + NADH + H+ (R08549, EC 1.2.1.105). Catalysed by dihydrolipoyl dehydrogenase: lpdA.
- alpha-D-Glucose 6-phosphate <=> beta-D-Fructose 6-phosphate (R02740, EC 5.3.1.9). Catalysed by glucose-6-phosphate isomerase: pgi.
- Ammonia => Carbamoyl phosphate. ATP + Ammonia + HCO3- <=> ADP + Carbamoyl phosphate + H2O (R00150, EC 2.7.2.2). Catalysed by carbamate kinase: MPNE_0357.

Name of this pathway: Carbon metabolism - Mycoplasmoides pneumoniae FH
KEGG pathway mpj01200
Class: Pathway map

## Modules complete in this genome
- Glycolysis, core module involving three-carbon compounds (M00002)
- PRPP biosynthesis, ribose-5P => PRPP (M00005)
- Phosphate acetyltransferase-acetate kinase pathway, acetyl-CoA => acetate (M00579)
- Pyruvate oxidation, pyruvate => acetyl-CoA (M00307)
